SRR9205987.asm1 (Gibbons-Lab/2021_microbiome_course_data): Glyoxylate and dicarboxylate metabolism
Organism: an organism or community that the file does not name
3 reactions and 4 genes.
The model file names no subsystems; reactions are grouped by the subsystem or pathway that their identifiers have in BiGG, VMH, KEGG or MetaCyc, so a group may be only a fragment of its pathway.

1. 2-dehydro-3-deoxy-phosphogluconate aldolase, EC 4.1.3.16, 4.1.3.42
   4 Hydroxy 2 oxoglutarate <-> Glyoxylate + Pyruvate  (cytosol)
   Genes: k141_27_46 and k141_60_17

2. Glyoxylate oxidase
   Glyoxylate + H2O + NAD+ -> 2 H+ + NADH + Oxalate  (cytosol)
   Genes: k141_78_65

3. (3R)-3-Hydroxybutanoyl-CoA hydro-lyase, EC 4.2.1.55
   (R)-3-Hydroxybutyryl-CoA <-> Crotonoyl-CoA + H2O  (cytosol)
   Genes: k141_65_30